# Metabolic pathways - Candidatus Pantoea soli (part 8 of 8)
KEGG pathway pdis01100
Organism: Candidatus Pantoea soli (Prokaryotes > Bacteria > Enterobacteria > Pantoea)
Derived from the reference map by orthology, which does not show that the pathway is active here.

[Further reactions]
  Glutathione <=> 5-Oxoproline + Cys-Gly. Glutathione <=> Cys-Gly + 5-Oxoproline (R11861, EC 4.3.2.7). Catalysed by glutathione-specific gamma-glutamylcyclotransferase: D8B20_09995.
  Glutathione disulfide <=> Glutathione. Hydrogen peroxide + 2 Glutathione <=> Glutathione disulfide + 2 H2O (R00274, EC 1.11.1.9). Catalysed by glutathione peroxidase: D8B20_07625, D8B20_19950.
  Glutathione disulfide <=> Glutathione. 2 Glutathione + ROOH <=> Glutathione disulfide + H2O + ROH (R12578, EC 1.11.1.27). Catalysed by glutathione-dependent peroxiredoxin: D8B20_16715.
  Pyridoxal <=> Pyridoxal phosphate. Pyridoxal phosphate + H2O <=> Pyridoxal + Orthophosphate (R00173, EC 3.1.3.74). Catalysed by pyridoxal phosphatase: D8B20_05530; sugar-phosphatase / pyridoxal phosphatase: yigL.
  4-Hydroxy-2-oxoglutarate <=> Glyoxylate. 4-Hydroxy-2-oxoglutarate <=> Pyruvate + Glyoxylate (R00470, EC 4.1.3.42). Catalysed by 2-dehydro-3-deoxyphosphogluconate aldolase / (4S)-4-hydroxy-2-oxoglutarate aldolase: D8B20_09770.
  L-Asparagine <=> L-Aspartate. L-Asparagine + H2O <=> L-Aspartate + Ammonia (R00485, EC 3.5.1.1). Catalysed by L-asparaginase: D8B20_09400; L-asparaginase / beta-aspartyl-peptidase: D8B20_05950.
  ITP <=> IDP. ITP + H2O <=> IDP + Orthophosphate (R00719, EC 3.6.1.73). Catalysed by inosine/xanthosine triphosphatase: D8B20_02990.
  ITP <=> IMP. ITP + H2O <=> IMP + Diphosphate (R00720, EC 3.6.1.66). Catalysed by XTP/dITP diphosphohydrolase: D8B20_14230, D8B20_18225; nucleoside triphosphate diphosphatase: D8B20_13625.
  ITP <=> IDP. ATP + IDP <=> ADP + ITP (R00722, EC 2.7.4.6). Catalysed by nucleoside-diphosphate kinase: D8B20_12730.
  Ethanol <=> Acetaldehyde. Ethanol + NADP+ <=> Acetaldehyde + NADPH + H+ (R00746, EC 1.1.1.2). Catalysed by alcohol/geraniol dehydrogenase (NADP+): D8B20_19355; alcohol dehydrogenase (NADP+): D8B20_01490, D8B20_17595.
  Ethanol <=> Acetaldehyde. Ethanol + NAD+ <=> Acetaldehyde + NADH + H+ (R00754, EC 1.1.1.1). Catalysed by S-(hydroxymethyl)glutathione dehydrogenase / alcohol dehydrogenase: D8B20_11345; acetaldehyde dehydrogenase / alcohol dehydrogenase: D8B20_09305; alcohol dehydrogenase, propanol-preferring: adhP.
  Mannitol <=> D-Fructose. Mannitol + NAD+ <=> D-Fructose + NADH + H+ (R00868, EC 1.1.1.11). Catalysed by D-arabinitol 4-dehydrogenase: D8B20_11800.
  D-Ribose <=> D-Ribose 5-phosphate. ATP + D-Ribose <=> ADP + D-Ribose 5-phosphate (R01051, EC 2.7.1.15). Catalysed by ribokinase: D8B20_12420, D8B20_17280.
  ADP-ribose <=> D-Ribose 5-phosphate. ADP-ribose + H2O <=> AMP + D-Ribose 5-phosphate (R01054, EC 3.6.1.13, 3.6.1.-). Catalysed by ADP-ribose diphosphatase: D8B20_14725; ADP compounds hydrolase: nudE (D8B20_16080).
  Butanal <=> Butanoyl-CoA. Butanal + CoA + NAD+ <=> Butanoyl-CoA + NADH + H+ (R01172, EC 1.2.1.10). Catalysed by acetaldehyde dehydrogenase / alcohol dehydrogenase: D8B20_09305.
  2-Oxosuccinamate <=> Oxaloacetate. 2-Oxosuccinamate + H2O <=> Oxaloacetate + Ammonia (R00348, EC 3.5.1.3). Catalysed by omega-amidase: D8B20_03960.
  Acyl-[acyl-carrier protein] <=> trans-2,3-Dehydroacyl-[acyl-carrier protein]. Acyl-[acyl-carrier protein] + NADP+ <=> trans-2,3-Dehydroacyl-[acyl-carrier protein] + NADPH + H+ (R01404, EC 1.3.1.10). Catalysed by enoyl-[acyl-carrier protein] reductase I: fabI.
  D-Xylose <=> D-Xylulose (R01432, EC 5.3.1.5). Catalysed by xylose isomerase: xylA.
  Cob(I)alamin <=> Cobamide coenzyme. ATP + Cob(I)alamin <=> Triphosphate + Cobamide coenzyme (R01492, EC 2.5.1.17). Catalysed by cob(I)alamin adenosyltransferase: cobO.
  Deoxycytidine <=> dCMP. dCMP + H2O <=> Deoxycytidine + Orthophosphate (R01664, EC 3.1.3.5, 3.1.3.89, 3.1.3.-). Catalysed by 5'-nucleotidase: D8B20_05195; 5'/3'-nucleotidase: surE; 5'-deoxynucleotidase: D8B20_11725; pyrimidine 5'-nucleotidase: D8B20_02580; 5'-nucleotidase / UDP-sugar diphosphatase: D8B20_04810.
  Pyridoxal <=> Pyridoxine. Pyridoxine + NADP+ <=> Pyridoxal + NADPH + H+ (R01708, EC 1.1.1.65). Catalysed by pyridoxine 4-dehydrogenase: D8B20_18320.
  Pyridoxal <=> Pyridoxamine. Pyridoxamine + H2O + Oxygen <=> Pyridoxal + Ammonia + Hydrogen peroxide (R01710, EC 1.4.3.5). Catalysed by pyridoxamine 5'-phosphate oxidase: pdxH.
  Pyridoxal <=> Pyridoxine. Pyridoxine + Oxygen <=> Pyridoxal + Hydrogen peroxide (R01711, EC 1.4.3.5). Catalysed by pyridoxamine 5'-phosphate oxidase: pdxH.
  (R)-S-Lactoylglutathione <=> (R)-Lactate. (R)-S-Lactoylglutathione + H2O <=> Glutathione + (R)-Lactate (R01736, EC 3.1.2.6). Catalysed by hydroxyacylglutathione hydrolase: gloB (D8B20_03845), D8B20_06330.
  2-Keto-D-gluconic acid <=> D-Gluconic acid. D-Gluconic acid + NADP+ <=> 2-Keto-D-gluconic acid + NADPH + H+ (R01739, EC 1.1.1.215). Catalysed by glyoxylate/hydroxypyruvate/2-ketogluconate reductase: ghrB.
  2-Keto-D-gluconic acid <=> D-Gluconic acid. D-Gluconic acid + FAD <=> 2-Keto-D-gluconic acid + FADH2 (R01741, EC 1.1.99.3). Catalysed by gluconate 2-dehydrogenase alpha chain: D8B20_01660, D8B20_02395, D8B20_11780; gluconate 2-dehydrogenase gamma chain: D8B20_01655, D8B20_02390, D8B20_11775; gluconate 2-dehydrogenase (acceptor) , cytochrome c subunit: D8B20_01665.
  O-Acetyl-L-homoserine <=> L-Homoserine. Acetyl-CoA + L-Homoserine <=> CoA + O-Acetyl-L-homoserine (R01776, EC 2.3.1.31). Catalysed by homoserine O-succinyltransferase/O-acetyltransferase: D8B20_01090.
  Quinate <=> 3-Dehydroquinate. Quinate + PQQ <=> PQQH2 + 3-Dehydroquinate (R01873, EC 1.1.5.8). Catalysed by quinate dehydrogenase (quinone): D8B20_12685, D8B20_20545, D8B20_20890.
  O-Acetyl-L-homoserine <=> L-Homocysteine. O-Acetyl-L-homoserine + Thiosulfate + Thioredoxin + H+ <=> L-Homocysteine + Sulfite + Thioredoxin disulfide + Acetate (R02026). Catalysed by cystathionine gamma-synthase: D8B20_16770.
  Mannitol <=> D-Mannitol 1-phosphate. D-Mannitol 1-phosphate + H2O <=> Mannitol + Orthophosphate (R02167, EC 3.1.3.22). Catalysed by mannitol-1-/sugar-/sorbitol-6-phosphatase: D8B20_11730; mannitol-1-/sugar-/sorbitol-6-/2-deoxyglucose-6-phosphatase: hxpB (D8B20_07555).
  D-Mannitol 1-phosphate <=> D-Fructose 6-phosphate. D-Mannitol 1-phosphate + NAD+ <=> D-Fructose 6-phosphate + NADH + H+ (R00758, EC 1.1.1.17). Catalysed by mannitol-1-phosphate 5-dehydrogenase: D8B20_00355.
  (S)-Lactaldehyde <=> (S)-Lactate. (S)-Lactaldehyde + NAD+ + H2O <=> (S)-Lactate + NADH + H+ (R01446, EC 1.2.1.22). Catalysed by lactaldehyde dehydrogenase / glycolaldehyde dehydrogenase: D8B20_08735.
  Nicotinamide-beta-riboside <=> Nicotinamide. Nicotinamide-beta-riboside + Orthophosphate <=> Nicotinamide + alpha-D-Ribose 1-phosphate (R02294, EC 2.4.2.1). Catalysed by purine-nucleoside phosphorylase: deoD.
  Nicotinamide-beta-riboside <=> Nicotinamide D-ribonucleotide. Nicotinamide D-ribonucleotide + H2O <=> Nicotinamide-beta-riboside + Orthophosphate (R02323, EC 3.1.3.5). Catalysed by 5'-nucleotidase: D8B20_05195; 5'/3'-nucleotidase: surE; 5'-nucleotidase / UDP-sugar diphosphatase: D8B20_04810.
  Nicotinamide D-ribonucleotide <=> NAD+. NAD+ + H2O <=> AMP + Nicotinamide D-ribonucleotide (R00103, EC 3.6.1.22, 3.6.1.9). Catalysed by NAD+ diphosphatase: D8B20_01020; nucleoside triphosphate diphosphatase: D8B20_13625.
  Nicotinamide D-ribonucleotide <=> NAD+. ATP + Nicotinamide D-ribonucleotide <=> Diphosphate + NAD+ (R00137, EC 2.7.7.1, 2.7.7.18). Catalysed by nicotinate-nucleotide adenylyltransferase: D8B20_05080; HTH-type transcriptional regulator, transcriptional repressor of NAD biosynthesis genes: nadR.
  Nicotinamide D-ribonucleotide <=> Nicotinate D-ribonucleotide. Nicotinamide D-ribonucleotide + H2O <=> Nicotinate D-ribonucleotide + Ammonia (R02322, EC 3.5.1.42). Catalysed by nicotinamide-nucleotide amidase: D8B20_13370.
  Nicotinamide-beta-riboside <=> Nicotinamide D-ribonucleotide. ATP + Nicotinamide-beta-riboside <=> ADP + Nicotinamide D-ribonucleotide (R02324, EC 2.7.1.22). Catalysed by HTH-type transcriptional regulator, transcriptional repressor of NAD biosynthesis genes: nadR.
  L-Rhamnose <=> L-Rhamnulose (R02437, EC 5.3.1.14). Catalysed by L-rhamnose isomerase: D8B20_08705.
  L-Rhamnulose <=> L-Rhamnulose 1-phosphate. ATP + L-Rhamnulose <=> ADP + L-Rhamnulose 1-phosphate (R03014, EC 2.7.1.5). Catalysed by rhamnulokinase: D8B20_08710.
  L-Rhamnulose 1-phosphate <=> Glycerone phosphate. L-Rhamnulose 1-phosphate <=> Glycerone phosphate + (S)-Lactaldehyde (R02263, EC 4.1.2.19). Catalysed by rhamnulose-1-phosphate aldolase: rhaD.
  Deoxycytidine <=> Deoxyuridine. Deoxycytidine + H2O <=> Deoxyuridine + Ammonia (R02485, EC 3.5.4.5). Catalysed by cytidine deaminase: D8B20_11290.
  Deoxyuridine <=> dUMP. ATP + Deoxyuridine <=> ADP + dUMP (R02099, EC 2.7.1.21). Catalysed by thymidine kinase: D8B20_09310.
  Deoxyuridine <=> dUMP. dUMP + H2O <=> Deoxyuridine + Orthophosphate (R02102, EC 3.1.3.5, 3.1.3.89, 3.1.3.-). Catalysed by 5'-nucleotidase: D8B20_05195; 5'/3'-nucleotidase: surE; 5'-deoxynucleotidase: D8B20_11725; pyrimidine 5'-nucleotidase: D8B20_02580; 5'-nucleotidase / UDP-sugar diphosphatase: D8B20_04810.
  Deoxyuridine <=> Uracil. Deoxyuridine + Orthophosphate <=> Uracil + 2-Deoxy-D-ribose 1-phosphate (R02484, EC 2.4.2.3, 2.4.2.4, 2.4.2.1). Catalysed by uridine phosphorylase: D8B20_00795; thymidine phosphorylase: deoA; purine-nucleoside phosphorylase: deoD.
  (R)-Lactaldehyde <=> Methylglyoxal. (R)-Lactaldehyde + NAD+ <=> Methylglyoxal + NADH + H+ (R02527, EC 1.1.1.79). Catalysed by glyoxylate/hydroxypyruvate reductase: ghrA.
  (R)-S-Lactoylglutathione <=> Methylglyoxal. (R)-S-Lactoylglutathione <=> Glutathione + Methylglyoxal (R02530, EC 4.4.1.5). Catalysed by lactoylglutathione lyase: D8B20_07795.
  Mannitol <=> D-Mannitol 1-phosphate. Protein N(pi)-phospho-L-histidine + Mannitol <=> Protein histidine + D-Mannitol 1-phosphate (R02704, EC 2.7.1.197). Catalysed by mannitol PTS system EIICBA or EIICB component: D8B20_00360.
  beta-D-Fructose 6-phosphate <=> alpha-D-Glucose 6-phosphate. alpha-D-Glucose 6-phosphate <=> beta-D-Fructose 6-phosphate (R02740, EC 5.3.1.9). Catalysed by glucose-6-phosphate isomerase: D8B20_01140.
  2-Deoxy-D-ribose 1-phosphate <=> 2-Deoxy-D-ribose 5-phosphate (R02749, EC 5.4.2.7). Catalysed by phosphopentomutase: deoB.
  2-Deoxy-D-ribose 5-phosphate <=> D-Glyceraldehyde 3-phosphate. 2-Deoxy-D-ribose 5-phosphate <=> D-Glyceraldehyde 3-phosphate + Acetaldehyde (R01066, EC 4.1.2.4). Catalysed by deoxyribose-phosphate aldolase: D8B20_14485.
  2-Deoxy-D-ribose 5-phosphate <=> Deoxyribose. 2-Deoxy-D-ribose 5-phosphate + ADP <=> Deoxyribose + ATP (R02750, EC 2.7.1.15). Catalysed by ribokinase: D8B20_12420, D8B20_17280.
  3-Oxoacyl-[acyl-carrier protein] <=> (3R)-3-Hydroxyacyl-[acyl-carrier protein]. (3R)-3-Hydroxyacyl-[acyl-carrier protein] + NADP+ <=> 3-Oxoacyl-[acyl-carrier protein] + NADPH + H+ (R02767, EC 1.1.1.100). Catalysed by 3-oxoacyl-[acyl-carrier protein] reductase: D8B20_02250, fabG, D8B20_20550.
  (3R)-3-Hydroxyacyl-[acyl-carrier protein] <=> trans-2,3-Dehydroacyl-[acyl-carrier protein]. (3R)-3-Hydroxyacyl-[acyl-carrier protein] <=> trans-2,3-Dehydroacyl-[acyl-carrier protein] + H2O (R10208, EC 4.2.1.59). Catalysed by 3-hydroxyacyl-[acyl-carrier protein] dehydratase / trans-2-decenoyl-[acyl-carrier protein] isomerase: D8B20_06445; 3-hydroxyacyl-[acyl-carrier-protein] dehydratase: fabZ.
  UDP-N-acetylmuramoyl-L-alanine <=> UDP-N-acetylmuramoyl-L-alanyl-D-glutamate. ATP + UDP-N-acetylmuramoyl-L-alanine + D-Glutamate <=> ADP + Orthophosphate + UDP-N-acetylmuramoyl-L-alanyl-D-glutamate (R02783, EC 6.3.2.9). Catalysed by UDP-N-acetylmuramoylalanine--D-glutamate ligase: D8B20_03285.
  UDP-N-acetylmuramoyl-L-alanyl-gamma-D-glutamyl-L-lysine <=> UDPMurNAc(oyl-L-Ala-D-gamma-Glu-L-Lys-D-Ala-D-Ala). ATP + UDP-N-acetylmuramoyl-L-alanyl-gamma-D-glutamyl-L-lysine + D-Alanyl-D-alanine <=> ADP + Orthophosphate + UDPMurNAc(oyl-L-Ala-D-gamma-Glu-L-Lys-D-Ala-D-Ala) (R04573, EC 6.3.2.10). Catalysed by UDP-N-acetylmuramoyl-tripeptide--D-alanyl-D-alanine ligase: D8B20_03275.
  UDPMurNAc(oyl-L-Ala-D-gamma-Glu-L-Lys-D-Ala-D-Ala) <=> MurAc(oyl-L-Ala-D-gamma-Glu-L-Lys-D-Ala-D-Ala)-diphospho-undecaprenol. UDPMurNAc(oyl-L-Ala-D-gamma-Glu-L-Lys-D-Ala-D-Ala) + di-trans,poly-cis-Undecaprenyl phosphate <=> UMP + MurAc(oyl-L-Ala-D-gamma-Glu-L-Lys-D-Ala-D-Ala)-diphospho-undecaprenol (R05629, EC 2.7.8.13). Catalysed by phospho-N-acetylmuramoyl-pentapeptide-transferase: D8B20_03280.
  MurAc(oyl-L-Ala-D-gamma-Glu-L-Lys-D-Ala-D-Ala)-diphospho-undecaprenol <=> Undecaprenyl-diphospho-N-acetylmuramoyl-(N-acetylglucosamine)-L-alanyl-gamma-D-glutamyl-L-lysyl-D-alanyl-D-alanine. MurAc(oyl-L-Ala-D-gamma-Glu-L-Lys-D-Ala-D-Ala)-diphospho-undecaprenol + UDP-N-acetyl-alpha-D-glucosamine <=> Undecaprenyl-diphospho-N-acetylmuramoyl-(N-acetylglucosamine)-L-alanyl-gamma-D-glutamyl-L-lysyl-D-alanyl-D-alanine + UDP (R05662, EC 2.4.1.227). Catalysed by UDP-N-acetylglucosamine--N-acetylmuramyl-(pentapeptide) pyrophosphoryl-undecaprenol N-acetylglucosamine transferase: murG.
  XTP <=> Xanthosine 5'-phosphate. XTP + H2O <=> Xanthosine 5'-phosphate + Diphosphate (R02720, EC 3.6.1.66). Catalysed by XTP/dITP diphosphohydrolase: D8B20_14230, D8B20_18225.
  Pantetheine <=> Pantetheine 4'-phosphate. ATP + Pantetheine <=> ADP + Pantetheine 4'-phosphate (R02971, EC 2.7.1.33). Catalysed by type I pantothenate kinase: D8B20_00925.
  UDP-N-acetylmuramoyl-L-alanine <=> UDP-N-acetylmuramate. ATP + UDP-N-acetylmuramate + L-Alanine <=> ADP + Orthophosphate + UDP-N-acetylmuramoyl-L-alanine (R03193, EC 6.3.2.8). Catalysed by UDP-N-acetylmuramate--alanine ligase: D8B20_03300.
  O-Acetyl-L-homoserine <=> L-Cystathionine. O-Acetyl-L-homoserine + L-Cysteine <=> L-Cystathionine + Acetate (R03217, EC 2.5.1.48). Catalysed by cystathionine gamma-synthase: D8B20_16770.
  2',3'-Cyclic AMP <=> 3'-AMP. 2',3'-Cyclic AMP + H2O <=> 3'-AMP (R03537, EC 3.1.4.16). Catalysed by 2',3'-cyclic-nucleotide 2'-phosphodiesterase / 3'-nucleotidase: D8B20_15255.
  3'-AMP <=> Adenosine. 3'-AMP + H2O <=> Adenosine + Orthophosphate (R01562, EC 3.1.3.6). Catalysed by 2',3'-cyclic-nucleotide 2'-phosphodiesterase / 3'-nucleotidase: D8B20_15255; 5'/3'-nucleotidase: surE.
  2',3'-Cyclic UMP <=> 3'-UMP. 2',3'-Cyclic UMP + H2O <=> 3'-UMP (R03538, EC 3.1.4.16). Catalysed by 2',3'-cyclic-nucleotide 2'-phosphodiesterase / 3'-nucleotidase: D8B20_15255.
  3'-UMP <=> Uridine. 3'-UMP + H2O <=> Uridine + Orthophosphate (R01877, EC 3.1.3.6). Catalysed by 2',3'-cyclic-nucleotide 2'-phosphodiesterase / 3'-nucleotidase: D8B20_15255; 5'/3'-nucleotidase: surE.
  Carbamate <=> Carbamoyl phosphate. ATP + Carbamate <=> ADP + Carbamoyl phosphate (R01395, EC 6.3.5.5). Catalysed by carbamoyl-phosphate synthase large subunit: D8B20_03115; carbamoyl-phosphate synthase small subunit: D8B20_03110.
  D-Allose <=> D-Allose 6-phosphate. ATP + D-Allose <=> ADP + D-Allose 6-phosphate (R03576, EC 2.7.1.55). Catalysed by allose kinase: D8B20_12415.
  D-Allulose 6-phosphate <=> D-Fructose 6-phosphate (R09031, EC 5.1.3.-). Catalysed by D-allulose-6-phosphate 3-epimerase: D8B20_12410.
  L-Selenocysteine <=> L-Alanine + Hydrogen selenide. L-Selenocysteine + Reduced acceptor <=> Hydrogen selenide + L-Alanine + Acceptor (R03599, EC 4.4.1.16). Catalysed by cysteine desulfurase / selenocysteine lyase: sufS (D8B20_07705).
  Hydrogen selenide <=> Selenophosphoric acid. ATP + Hydrogen selenide + H2O <=> AMP + Selenophosphoric acid + Orthophosphate (R03595, EC 2.7.9.3). Catalysed by selenide, water dikinase: selD (D8B20_09385).
  Selenophosphoric acid <=> L-Selenocysteinyl-tRNA(Sec). L-Seryl-tRNA(Sec) + Selenophosphoric acid <=> L-Selenocysteinyl-tRNA(Sec) + Orthophosphate (R08219, EC 2.9.1.1). Catalysed by L-seryl-tRNA(Ser) seleniumtransferase: D8B20_00285, D8B20_15130.
  Glutaminyl-tRNA <=> L-Glutamine. ATP + L-Glutamine + tRNA(Gln) <=> AMP + Diphosphate + Glutaminyl-tRNA (R03652, EC 6.1.1.18). Catalysed by glutaminyl-tRNA synthetase: glnS (D8B20_05220).
  Phylloquinone <=> Phylloquinol. Phylloquinone + NADH + H+ <=> Phylloquinol + NAD+ (R03816, EC 1.6.5.2). Catalysed by NAD(P)H dehydrogenase (quinone): D8B20_19620; NAD(P)H dehydrogenase (quinone): D8B20_06555; NAD(P)H dehydrogenase (quinone): D8B20_14325.
  Glutaminyl-tRNA <=> L-Glutamyl-tRNA(Gln). Glutaminyl-tRNA + L-Glutamate + Orthophosphate + ADP <=> L-Glutamyl-tRNA(Gln) + L-Glutamine + ATP + H2O (R03905, EC 6.3.5.7). Catalysed by aspartyl-tRNA(Asn)/glutamyl-tRNA(Gln) amidotransferase subunit A: D8B20_18850, D8B20_18940.
  2',3'-Cyclic CMP <=> 3'-CMP. 2',3'-Cyclic CMP + H2O <=> 3'-CMP (R03929, EC 3.1.4.16). Catalysed by 2',3'-cyclic-nucleotide 2'-phosphodiesterase / 3'-nucleotidase: D8B20_15255.
  3'-CMP <=> Cytidine. 3'-CMP + H2O <=> Cytidine + Orthophosphate (R02370, EC 3.1.3.6). Catalysed by 2',3'-cyclic-nucleotide 2'-phosphodiesterase / 3'-nucleotidase: D8B20_15255; 5'/3'-nucleotidase: surE.
  3-Hydroxyisovaleryl-CoA <=> 3-Methylcrotonyl-CoA. 3-Hydroxyisovaleryl-CoA <=> 3-Methylcrotonyl-CoA + H2O (R04137, EC 4.2.1.17). Catalysed by 3-hydroxyacyl-CoA dehydrogenase / enoyl-CoA hydratase / 3-hydroxybutyryl-CoA epimerase: fadJ; 3-hydroxyacyl-CoA dehydrogenase / enoyl-CoA hydratase / 3-hydroxybutyryl-CoA epimerase / enoyl-CoA isomerase: fadB.
  (2S,3S)-3-Hydroxy-2-methylbutanoyl-CoA <=> 2-Methylacetoacetyl-CoA. (2S,3S)-3-Hydroxy-2-methylbutanoyl-CoA + NAD+ <=> 2-Methylacetoacetyl-CoA + NADH + H+ (R04203, EC 1.1.1.35). Catalysed by 3-hydroxyacyl-CoA dehydrogenase / enoyl-CoA hydratase / 3-hydroxybutyryl-CoA epimerase: fadJ; 3-hydroxyacyl-CoA dehydrogenase / enoyl-CoA hydratase / 3-hydroxybutyryl-CoA epimerase / enoyl-CoA isomerase: fadB.
  (2S,3S)-3-Hydroxy-2-methylbutanoyl-CoA <=> 2-Methylbut-2-enoyl-CoA. (2S,3S)-3-Hydroxy-2-methylbutanoyl-CoA <=> 2-Methylbut-2-enoyl-CoA + H2O (R04204, EC 4.2.1.17). Catalysed by 3-hydroxyacyl-CoA dehydrogenase / enoyl-CoA hydratase / 3-hydroxybutyryl-CoA epimerase: fadJ; 3-hydroxyacyl-CoA dehydrogenase / enoyl-CoA hydratase / 3-hydroxybutyryl-CoA epimerase / enoyl-CoA isomerase: fadB.
  L-Selenocysteine <=> L-Selenocystathionine. O-Phosphorylhomoserine + L-Selenocysteine <=> L-Selenocystathionine + Orthophosphate (R04944, EC 2.5.1.48). Catalysed by cystathionine gamma-synthase: D8B20_16770.
  L-Selenocystathionine <=> Selenohomocysteine. L-Selenocystathionine + H2O <=> Selenohomocysteine + Ammonia + Pyruvate (R04941, EC 4.4.1.13). Catalysed by cysteine-S-conjugate beta-lyase: D8B20_14635, D8B20_19960; cysteine-S-conjugate beta-lyase: D8B20_09890.
  Selenohomocysteine <=> L-Selenomethionine. Selenohomocysteine + 5-Methyltetrahydropteroyltri-L-glutamate <=> L-Selenomethionine + Tetrahydropteroyltri-L-glutamate (R09365, EC 2.1.1.13, 2.1.1.14). Catalysed by 5-methyltetrahydrofolate--homocysteine methyltransferase: D8B20_01115; 5-methyltetrahydropteroyltriglutamate--homocysteine methyltransferase: D8B20_08485.
  L-Selenomethionine <=> Methaneselenol. L-Selenomethionine + H2O <=> Methaneselenol + Ammonia + 2-Oxobutanoate (R04770, EC 4.4.1.11). Catalysed by methionine-gamma-lyase: D8B20_03480.
  L-Selenomethionine <=> Selenomethionyl-tRNA(Met). ATP + L-Selenomethionine + tRNA(Met) <=> AMP + Diphosphate + Selenomethionyl-tRNA(Met) (R04773, EC 6.1.1.10). Catalysed by methionyl-tRNA synthetase: D8B20_11270.
  L-Selenocysteine <=> L-Selenocystathionine. O-Succinyl-L-homoserine + L-Selenocysteine <=> L-Selenocystathionine + Succinate (R04946, EC 2.5.1.48). Catalysed by cystathionine gamma-synthase: D8B20_16770.
  2',3'-Cyclic GMP <=> Guanosine 3'-phosphate. 2',3'-Cyclic GMP + H2O <=> Guanosine 3'-phosphate (R05135, EC 3.1.4.16). Catalysed by 2',3'-cyclic-nucleotide 2'-phosphodiesterase / 3'-nucleotidase: D8B20_15255.
  Guanosine 3'-phosphate <=> Guanosine. Guanosine 3'-phosphate + H2O <=> Guanosine + Orthophosphate (R02148, EC 3.1.3.6). Catalysed by 2',3'-cyclic-nucleotide 2'-phosphodiesterase / 3'-nucleotidase: D8B20_15255; 5'/3'-nucleotidase: surE.
  trans-3-Chloroallyl aldehyde <=> trans-3-Chloro-2-propene-1-ol. trans-3-Chloro-2-propene-1-ol + NAD+ <=> trans-3-Chloroallyl aldehyde + NADH + H+ (R05233, EC 1.1.1.1). Catalysed by S-(hydroxymethyl)glutathione dehydrogenase / alcohol dehydrogenase: D8B20_11345; acetaldehyde dehydrogenase / alcohol dehydrogenase: D8B20_09305; alcohol dehydrogenase, propanol-preferring: adhP.
  cis-3-Chloroallyl aldehyde <=> cis-3-Chloro-2-propene-1-ol. cis-3-Chloro-2-propene-1-ol + NAD+ <=> cis-3-Chloroallyl aldehyde + NADH + H+ (R05234, EC 1.1.1.1). Catalysed by S-(hydroxymethyl)glutathione dehydrogenase / alcohol dehydrogenase: D8B20_11345; acetaldehyde dehydrogenase / alcohol dehydrogenase: D8B20_09305; alcohol dehydrogenase, propanol-preferring: adhP.
  cis-2-Chloro-4-carboxymethylenebut-2-en-1,4-olide <=> 2-Chloromaleylacetate. cis-2-Chloro-4-carboxymethylenebut-2-en-1,4-olide + H2O <=> 2-Chloromaleylacetate (R05511, EC 3.1.1.45). Catalysed by carboxymethylenebutenolidase: D8B20_00790.
  Biuret <=> Urea-1-carboxylate. Biuret + H2O <=> Urea-1-carboxylate + Ammonia (R05563, EC 3.5.1.84). Catalysed by biuret amidohydrolase: D8B20_18930.
  D-Arabitol <=> D-Xylulose. D-Arabitol + NAD+ <=> D-Xylulose + NADH + H+ (R05604, EC 1.1.1.11). Catalysed by D-arabinitol 4-dehydrogenase: D8B20_11800.
  D-Galactarate <=> 5-Dehydro-4-deoxy-D-glucarate. D-Galactarate <=> 5-Dehydro-4-deoxy-D-glucarate + H2O (R05608, EC 4.2.1.42). Catalysed by galactarate dehydratase: garD (D8B20_13675).
  Reduced riboflavin <=> Riboflavin. Reduced riboflavin + NADP+ <=> Riboflavin + NADPH + H+ (R05707, EC 1.5.1.41). Catalysed by NAD(P)H-flavin reductase: D8B20_00860.
  L-Allothreonine <=> Glycine. L-Allothreonine <=> Glycine + Acetaldehyde (R06171, EC 4.1.2.48). Catalysed by threonine aldolase: D8B20_06125.
  4-Fluoromuconolactone <=> 2-Maleylacetate. 4-Fluoromuconolactone + H2O <=> 2-Maleylacetate + Hydrofluoric acid (R08121, EC 3.1.1.45). Catalysed by carboxymethylenebutenolidase: D8B20_00790.
  Reduced riboflavin <=> Riboflavin. Reduced riboflavin + NAD+ <=> Riboflavin + NADH + H+ (R09750, EC 1.5.1.41). Catalysed by NAD(P)H-flavin reductase: D8B20_00860.
  1D-chiro-Inositol <=> 1-Keto-D-chiro-inositol. 1D-chiro-Inositol + NAD+ <=> 1-Keto-D-chiro-inositol + NADH + H+ (R09951, EC 1.1.1.369). Catalysed by myo-inositol 2-dehydrogenase / D-chiro-inositol 1-dehydrogenase: D8B20_01790, D8B20_16185, D8B20_18400, D8B20_21250.
  1-Keto-D-chiro-inositol <=> 2,4,6/3,5-Pentahydroxycyclohexanone (R09952, EC 5.3.99.11). Catalysed by 2-keto-myo-inositol isomerase: D8B20_18395.
  Linamarin <=> Acetone cyanohydrin. Linamarin + H2O <=> Acetone cyanohydrin + beta-D-Glucose (R10040, EC 3.2.1.21). Catalysed by beta-glucosidase: bglX.
  L-Allothreonine <=> L-2-Amino-3-oxobutanoic acid. L-Allothreonine + NADP+ <=> L-2-Amino-3-oxobutanoic acid + NADPH + H+ (R10851, EC 1.1.1.381). Catalysed by 3-hydroxy acid dehydrogenase / malonic semialdehyde reductase: ydfG.
  (S)-2-Aminobutanoate <=> 2-Oxobutanoate. (S)-2-Aminobutanoate + 2-Oxoglutarate <=> 2-Oxobutanoate + L-Glutamate (R10991, EC 2.6.1.42). Catalysed by branched-chain amino acid aminotransferase: D8B20_16610.
  (S)-2-Aminobutanoate <=> gamma-L-Glutamyl-L-2-aminobutyrate. ATP + L-Glutamate + (S)-2-Aminobutanoate <=> ADP + Orthophosphate + gamma-L-Glutamyl-L-2-aminobutyrate (R10993, EC 6.3.2.2). Catalysed by glutamate---cysteine ligase: D8B20_13310.
  gamma-L-Glutamyl-L-2-aminobutyrate <=> Ophthalmate. ATP + gamma-L-Glutamyl-L-2-aminobutyrate + Glycine <=> ADP + Orthophosphate + Ophthalmate (R10994, EC 6.3.2.3). Catalysed by glutathione synthase: D8B20_14200.
  Oxamate <=> Oxalate. Oxamate + H2O <=> Oxalate + Ammonia (R11617, EC 3.5.1.126). Catalysed by oxamate amidohydrolase: D8B20_03905.
  H. pylori KDO2-lipid IVA <=> Stearoyl-KDO2-lipid IVA. Octadecanoyl-[acyl-carrier protein] + H. pylori KDO2-lipid IVA <=> Stearoyl-KDO2-lipid IVA + Acyl-carrier protein (R12193, EC 2.3.1.-). Catalysed by Kdo2-lipid IVA lauroyltransferase/acyltransferase: lpxL.
  Acyl-[acyl-carrier protein] <=> Acyl phosphate. Acyl-[acyl-carrier protein] + Orthophosphate <=> Acyl phosphate + Acyl-carrier protein (R12240, EC 2.3.1.274). Catalysed by phosphate acyltransferase: plsX (D8B20_06920).
  Daidzin <=> Daidzein. Daidzin + H2O <=> Daidzein + beta-D-Glucose (R13051, EC 3.2.1.21). Catalysed by beta-glucosidase: bglX.
  Acyl-[acyl-carrier protein] + Malonyl-[acyl-carrier protein] <=> 3-Oxoacyl-[acyl-carrier protein] + CO2 + Acyl-carrier protein (R02768, EC 2.3.1.179, 2.3.1.41). Catalysed by 3-oxoacyl-[acyl-carrier-protein] synthase I: D8B20_11930; 3-oxoacyl-[acyl-carrier-protein] synthase II: fabF.

[Other genes on the map]
  cydX (D8B20_05375): cytochrome bd-I oxidase subunit CydX [K00424; EC 7.1.1.7]
  atpA (D8B20_17370): F0F1 ATP synthase subunit alpha [K02111; EC 7.1.2.2, 7.2.2.1]
  atpD (D8B20_17380): F0F1 ATP synthase subunit beta [K02112; EC 7.1.2.2, 7.2.2.1]
  D8B20_17365: F0F1 ATP synthase subunit delta [K02113]
  D8B20_17385: F0F1 ATP synthase subunit epsilon [K02114]
  D8B20_17375: F0F1 ATP synthase subunit gamma [K02115]
  D8B20_04535: cytochrome o ubiquinol oxidase subunit III [K02299]
  D8B20_04530: cytochrome o ubiquinol oxidase subunit IV [K02300]
  D8B20_05210: glucosamine-6-phosphate deaminase [K02564; EC 3.5.99.6]
  rfaC (D8B20_16960): lipopolysaccharide heptosyltransferase RfaC [K02841; EC 2.4.99.23]
  rfaF (D8B20_16955): ADP-heptose--LPS heptosyltransferase RfaF [K02843; EC 2.4.99.24]
  D8B20_16990: glycosyltransferase family 1 protein [K02844; EC 2.4.1.-]
  rfaQ (D8B20_16985): putative lipopolysaccharide heptosyltransferase III [K02849; EC 2.4.99.25]
  D8B20_03265: peptidoglycan glycosyltransferase FtsI [K03587; EC 3.4.16.4]
  D8B20_13900: peptidoglycan synthase [K03587; EC 3.4.16.4]
  D8B20_01945: monofunctional biosynthetic peptidoglycan transglycosylase [K03814; EC 2.4.99.28]
  D8B20_07015: NAD(P)/FAD-dependent oxidoreductase [K03885; EC 1.6.5.9]
  D8B20_03550: bifunctional glycosyl transferase/transpeptidase [K05365; EC 2.4.99.28, 3.4.16.4]
  D8B20_16075: carboxypeptidase/penicillin-binding protein 1A [K05366; EC 2.4.99.28, 3.4.16.4]
  D8B20_12735: penicillin-binding protein 1C [K05367; EC 2.4.99.28]
  D8B20_05065: penicillin-binding protein 2 [K05515; EC 3.4.16.4]
  mrdA (D8B20_14465): penicillin-binding protein 2 [K05515; EC 3.4.16.4]
  D8B20_05050: serine-type D-Ala-D-Ala carboxypeptidase [K07258; EC 3.4.16.4]
  D8B20_06005: serine-type D-Ala-D-Ala carboxypeptidase [K07258; EC 3.4.16.4]
  dacD (D8B20_10915): serine-type D-Ala-D-Ala carboxypeptidase DacD [K07258; EC 3.4.16.4]
  D8B20_02140: serine-type D-Ala-D-Ala carboxypeptidase [K07259; EC 3.4.16.4, 3.4.21.-]
  D8B20_02275: SCP2 domain-containing protein [K24843]
  D8B20_18985: siderophore biosynthesis protein [K28704; EC 6.3.2.-]
  D8B20_18980: type III PLP-dependent enzyme [K28705; EC 4.1.1.-]
  D8B20_09500: fumarylacetoacetate hydrolase family protein [K29029; EC 5.3.2.2]
  D8B20_04140: alpha-hydroxy-acid oxidizing protein [K29125; EC 1.1.5.15]

[Modules complete in this genome]
  Valine/isoleucine biosynthesis, pyruvate => valine / 2-oxobutanoate => isoleucine (M00019)
  Serine biosynthesis, glycerate-3P => serine (M00020)
  Cysteine biosynthesis, serine => cysteine (M00021)
  Shikimate pathway, phosphoenolpyruvate + erythrose-4P => chorismate (M00022)
  Tryptophan biosynthesis, chorismate => tryptophan (M00023)
  Phenylalanine biosynthesis, chorismate => phenylpyruvate => phenylalanine (M00024)
  Tyrosine biosynthesis, chorismate => HPP => tyrosine (M00025)
  Riboflavin biosynthesis, plants and bacteria, GTP => riboflavin/FMN/FAD (M00125)
  Tetrahydrofolate biosynthesis, GTP => THF (M00126)
  C10-C20 isoprenoid biosynthesis, bacteria (M00364)
  Histidine biosynthesis, PRPP => histidine (M00026)
  Ornithine biosynthesis, glutamate => ornithine (M00028)
  De novo purine biosynthesis, PRPP + glutamine => IMP (M00048)
  Adenine ribonucleotide biosynthesis, IMP => ADP,ATP (M00049)
  Guanine ribonucleotide biosynthesis, IMP => GDP,GTP (M00050)
  De novo pyrimidine biosynthesis, glutamine (+ PRPP) => UMP (M00051)
  Pyrimidine ribonucleotide biosynthesis, UMP => UDP/UTP,CDP/CTP (M00052)
  Deoxyribonucleotide biosynthesis, ADP/GDP/CDP/UDP => dATP/dGTP/dCTP/dUTP (M00053)
  beta-Oxidation, acyl-CoA synthesis (M00086)
  KDO2-lipid A biosynthesis, Raetz pathway, LpxL-LpxM type (M00060)
  Glucuronate degradation, glucuronate => pyruvate + glyceraldehyde-3P (M00061)
  CMP-KDO biosynthesis, ribulose-5P => CMP-KDO (M00063)
  ADP-LDmanHep biosynthesis, sedoheptulose-7P => ADP-LDmanHep (M00064)
  Cytochrome bd ubiquinol oxidase (M00153)
  Histidine degradation, histidine => N-formiminoglutamate => glutamate (M00045)
  NADH:quinone oxidoreductase, prokaryotes (M00144)
  Succinate dehydrogenase, prokaryotes (M00149)
  Citrate cycle, first carbon oxidation, oxaloacetate => 2-oxoglutarate (M00010)
  Citrate cycle, second carbon oxidation, 2-oxoglutarate => oxaloacetate (M00011)
  Glyoxylate cycle (M00012)
  Glycolysis, core module involving three-carbon compounds (M00002)
  Gluconeogenesis, oxaloacetate => fructose-6P (M00003)
  Pentose phosphate pathway (Pentose phosphate cycle) (M00004)
  PRPP biosynthesis, ribose-5P => PRPP (M00005)
  Pentose phosphate pathway, oxidative phase, glucose-6P => ribulose-5P (M00006)
  Glycolysis (Embden-Meyerhof pathway), glucose => pyruvate (M00001)
  NAD biosynthesis, aspartate => quinolinate => NAD (M00115)
  Ubiquinone biosynthesis, prokaryotes, chorismate (+ polyprenyl-PP) => ubiquinol (M00117)
  Glutathione biosynthesis, glutamate => glutathione (M00118)
  Pantothenate biosynthesis, valine/L-aspartate => pantothenate (M00119)
  Pentose phosphate pathway, non-oxidative phase, fructose-6P => ribose-5P (M00007)
  Citrate cycle (TCA cycle, Krebs cycle) (M00009)
  Proline biosynthesis, glutamate => proline (M00015)
  Lysine biosynthesis, succinyl-DAP pathway, aspartate => lysine (M00016)
  Methionine biosynthesis, aspartate => homoserine => methionine (M00017)
  Threonine biosynthesis, aspartate => homoserine => threonine (M00018)
  Coenzyme A biosynthesis, pantothenate => CoA (M00120)
  Heme biosynthesis, plants and bacteria, glutamate => heme (M00121)
  Biotin biosynthesis, pimeloyl-ACP/CoA => biotin (M00123)
  Pyridoxal phosphate biosynthesis, erythrose-4P => pyridoxal-P (M00124)
  C5 isoprenoid biosynthesis, non-mevalonate pathway (M00096)
  Lycopene biosynthesis, geranylgeranyl-PP => lycopene (M00097)
  Assimilatory sulfate reduction, sulfate => H2S (M00176)
  UDP-Glc biosynthesis, Glc => UDP-Glc (M00549)
  Galactonate degradation, De Ley-Doudoroff pathway, galactonate => glycerate-3P (M00552)
  Betaine biosynthesis, choline => betaine (M00555)
  Glycine cleavage system (M00621)
  Galactose degradation, Leloir pathway, galactose => alpha-D-glucose-1P (M00632)
  Und-P-alpha-L-Ara4N biosynthesis, UDP-Glc => UDP-L-Ara4FN => Und-P-alpha-L-Ara4N (M00761)
  Cytochrome o ubiquinol oxidase (M00417)
  Assimilatory nitrate reduction, nitrate => ammonia (M00531)
  UDP-Gal biosynthesis, Gal => UDP-Gal (M00554)
  Trehalose biosynthesis, D-glucose-1P => trehalose (M00565)
  Isoleucine biosynthesis, threonine => 2-oxobutanoate => isoleucine (M00570)
  Pimeloyl-ACP biosynthesis, BioC-BioH pathway, malonyl-ACP => pimeloyl-ACP (M00572)
  Galacturonate degradation, bacteria, galacturonate => pyruvate + glyceraldehyde-3P (M00631)
  F-type ATPase, prokaryotes and chloroplasts (M00157)
  Phosphate acetyltransferase-acetate kinase pathway, acetyl-CoA => acetate (M00579)
  Leucine biosynthesis, 2-oxoisovalerate => 2-oxoisocaproate (M00432)
  Fatty acid biosynthesis, initiation (M00082)
  Fatty acid biosynthesis, elongation (M00083)
  CAM (Crassulacean acid metabolism), dark (M00168)
  Pyruvate oxidation, pyruvate => acetyl-CoA (M00307)
  beta-Oxidation (M00087)
  Phosphatidylethanolamine (PE) biosynthesis, PA => PS => PE (M00093)
  Arginine biosynthesis, ornithine => arginine (M00844)
  Siroheme biosynthesis, glutamyl-tRNA => siroheme (M00846)
  Glycogen degradation, glycogen => glucose-6P (M00855)
  dTDP-L-Rha biosynthesis, Glc-1P => dTDP-L-Rha (M00793)
  Glycogen biosynthesis, glucose-1P => glycogen/starch (M00854)
  Arginine succinyltransferase pathway, arginine => glutamate (M00879)
  Lipoic acid biosynthesis, plants and bacteria, octanoyl-ACP => dihydrolipoyl-E2/H (M00881)
  Molybdenum cofactor biosynthesis, GTP => molybdenum cofactor (M00880)
  Pyrimidine deoxyribonucleotide biosynthesis, UDP => dTTP (M00938)
  Pyrimidine degradation, uracil => 3-hydroxypropanoate (M00939)
  Proline degradation, proline => glutamate (M00970)
  Guanine ribonucleotide degradation, GMP => Urate (M00959)
  UDP-GlcNAc biosynthesis, prokaryotes, Fru-6P => UDP-GlcNAc (M00909)
  Adenine ribonucleotide degradation, AMP => Urate (M00958)
  Thiamine salvage pathway, HMP/HET => TMP (M00899)
  Ubiquinone biosynthesis, O2-independent, prokaryotes, chorismate (+ polyprenyl-PP) => ubiquinol (M00989)
  UDP-MurNAc biosynthesis, Fru-6P => UDP-MurNAc (M00995)
  PreQ1 biosynthesis, GTP => 7-Aminomethyl-7-deazaguanine (M00988)
  UDP-GlcA/GalA biosynthesis, UDP-Glc => UDP-GlcA => UDP-GalA (M00999)
  UDP-ManNAcA biosynthesis, UDP-GlcNAc => UDP-ManNAcA (M01014)
  dTDP-D-Fuc4NAc biosynthesis, Glc-1P => dTDP-D-Fuc4NAc (M01025)
  Zeaxanthin biosynthesis, lycopene => beta-carotene => zeaxanthin (M01045)
